# Base excision repair - Streptococcus pyogenes NZ131 (serotype M49)
KEGG pathway soz03410
Organism: Streptococcus pyogenes NZ131 (serotype M49) (Prokaryotes > Bacteria > Bacilli > Streptococcus)
Genes are placed on KEGG's reference pathway by orthology. The organism may not use every step.
Class: Genetic Information Processing > Replication and repair

Genes:
- nth (Spy49_0738): Endonuclease III [K10773; EC 3.2.2.-, 4.2.99.18]
- ung (Spy49_0717): Uracil-DNA glycosylase [K03648; EC 3.2.2.27]
- mutY (Spy49_1430): A/G-specific adenine glycosylase [K03575; EC 3.2.2.31]
- fpg (Spy49_0416): Formamidopyrimidine-DNA glycosylase [K10563; EC 3.2.2.23, 4.2.99.18]
- tag (Spy49_1755c): DNA-3-methyladenine glycosylase [K01246; EC 3.2.2.20]
- exoA (Spy49_0334c): Putative 3-exo-deoxyribonuclease [K01142; EC 3.1.11.2]
- polA (Spy49_0163): DNA polymerase I [K02335; EC 2.7.7.7]
- recJ (Spy49_0735): Single-stranded-DNA-specific exonuclease recJ [K07462; EC 3.1.-.-]
- lig (Spy49_0580): DNA ligase [K01972; EC 6.5.1.2]
